Cysteine Metabolism in Escherichia coli (genome 562.59070)
Subsystem of BiGGr 562_59070, a genome-scale metabolic model of Escherichia coli (genome 562.59070). It holds 12 reactions and 20 genes.
The model file names no subsystems; reactions are grouped by the subsystem or pathway that their identifiers have in BiGG, VMH, KEGG or MetaCyc, so a group may be only a fragment of its pathway.

1. Sulfate adenyltransferase, EC 2.7.7.4
   ATP(4-) + GTP(4-) + H2O + sulfate -> 5'-adenylyl sulfate(2-) + GDP(3-) + phosphate + diphosphate(3-)  (cytosol)
   Genes: LKCBGMGM_01054 and LKCBGMGM_01055

2. adenylyl-sulfate kinase, EC 2.7.1.25
   5'-adenylyl sulfate(2-) + ATP(4-) -> ADP(3-) + hydron + 3'-phosphonato-5'-adenylyl sulfate(4-)  (cytosol)
   Genes: LKCBGMGM_01056

3. sulfite reductase (NADPH2), EC 1.8.1.2
   5 hydron + 3 NADPH(4-) + sulfite -> 3 H2O + hydrogen sulfide + 3 NADP(3-)  (cytosol)
   Genes: LKCBGMGM_01040 and LKCBGMGM_01041

4. cysteine synthase, EC 2.5.1.47, 2.5.1.65
   O-acetyl-L-serine + hydrogen sulfide -> acetate + L-cysteine zwitterion + hydron  (cytosol)
   Genes: LKCBGMGM_01359 or LKCBGMGM_01365

5. Cysteine Desulfhydrase, EC 4.4.1.1, 4.4.1.28, 4.4.1.8
   L-cysteine zwitterion + H2O -> hydrogen sulfide + ammonium + pyruvate  (cytosol)
   Genes: LKCBGMGM_00695 or LKCBGMGM_04726

6. cysteine transaminase irreversible, EC 2.6.1.1, 2.6.1.3
   2-oxoglutarate(2-) + L-cysteine zwitterion -> L-glutamate(1-) + 3-mercaptopyruvate  (cytosol)
   Genes: LKCBGMGM_03012

7. 3-mercaptopyruvate sulfurtransferase, EC 2.8.1.2
   hydrogen cyanide + 3-mercaptopyruvate -> hydron + pyruvate + thiocyanate  (cytosol)
   Genes: LKCBGMGM_01262

8. L-cysteine sulfinic acid desulfurase, EC 4.1.1.12, 4.4.1.1
   3-sulfinato-L-alaninate(2-) + 2 hydron -> L-alanine + sulfur dioxide  (cytosol)
   Genes: LKCBGMGM_00994 or LKCBGMGM_02063

9. serine O-acetyltransferase, EC 2.3.1.30
   acetyl-CoA(4-) + L-serine <-> O-acetyl-L-serine + coenzyme A(4-)  (cytosol)
   Genes: LKCBGMGM_00097

10. 3',5'-bisphosphate nucleotidase, EC 3.1.3.7, 3.1.3.97
   H2O + adenosine 3',5'-bismonophosphate(4-) -> adenosine 5'-monophosphate(2-) + phosphate  (cytosol)
   Genes: LKCBGMGM_04198

11. alanyl aminopeptidase (cys-gly), EC 3.4.11.1, 3.4.11.2, 3.4.11.23
   L-cysteinylglycine zwitterion + H2O -> L-cysteine zwitterion + glycine  (cytosol)
   Genes: LKCBGMGM_03008 or LKCBGMGM_04157 or LKCBGMGM_01260 or LKCBGMGM_03790

12. D-cysteine desulfhydrase, EC 4.4.1.15
   D-cysteine zwitterion + H2O -> hydrogen sulfide + ammonium + pyruvate  (cytosol)
   Genes: LKCBGMGM_01812